Path2Models BMID000000142426: Glycine, serine and threonine metabolism
Organism: Staphylococcus aureus (strain JKD6008)
26 reactions and 31 genes.
The model assigns no subsystems; reactions are grouped by the KEGG pathway of their KEGG reaction, so a group may be only a fragment of its pathway. Arrows are two-way because the pipeline did not curate directions.

- ATP + L-aspartate(1-) <-> 4-phosphonato-L-aspartic acid(2-) + ADP in the intracellular. ATP:L-aspartate 4-phosphotransferase (EC 2.7.2.4), encoded by SAA6008_01292 or SAA6008_01357.
- H(+) + 4-phosphonato-L-aspartic acid(2-) + NADPH <-> L-aspartate 4-semialdehyde + NADP(+) + phosphate in the intracellular. L-Aspartate-4-semialdehyde:NADP+ oxidoreductase (phosphorylating) (EC 1.2.1.11), encoded by SAA6008_01358.
- H(+) + NADH(2-) + L-aspartate 4-semialdehyde <-> L-homoserine zwitterion + NAD(+) in the intracellular. L-Homoserine:NAD+ oxidoreductase (EC 1.1.1.3), encoded by SAA6008_01293.
- H(+) + O-phosphonato-L-homoserine(2-) + ADP <-> ATP + L-homoserine zwitterion in the intracellular. ATP:L-homoserine O-phosphotransferase (EC 2.7.1.39), encoded by SAA6008_01296.
- H(+) + L-aspartate 4-semialdehyde + NADPH <-> L-homoserine zwitterion + NADP(+) in the intracellular. L-homoserine:NADP+ oxidoreductase (EC 1.1.1.3), encoded by SAA6008_01293.
- H2O + betaine aldehyde + NADP(+) <-> 2 H(+) + betaine + NADPH in the intracellular. p-Cumic alcohol:NADP+ oxidoreductase (EC 1.2.1.8), encoded by SAA6008_02670.
- H2O + betaine aldehyde + NAD(+) <-> 2 H(+) + NADH(2-) + betaine in the intracellular. p-cumic alcohol:NAD+ oxidoreductase (EC 1.2.1.3, 1.2.1.8), encoded by SAA6008_02670.
- homocysteine zwitterion + betaine <-> N,N-dimethylglycine zwitterion + L-methionine zwitterion in the intracellular. Trimethylaminoacetate:L-homosysteine S-methyltransferase (EC 2.1.1.5), encoded by SAA6008_00333 or SAA6008_00334.
- H(+) + NADH(2-) + 3-phospho-hydroxypyruvate <-> 3-phospho-D-glycerate + NAD(+) in the intracellular. 3-Phospho-D-glycerate:NAD+ 2-oxidoreductase (EC 1.1.1.95), encoded by SAA6008_01692.
- 3-phospho-D-glycerate <-> 2-phospho-D-glycerate in the intracellular. 2-Phospho-D-glycerate 2,3-phosphomutase (EC 5.4.2.1, 5.4.2.4), encoded by SAA6008_00376 or SAA6008_00790 or SAA6008_00815 or SAA6008_02457.
- H(+) + 3-phospho-D-glycerate + ADP <-> D-glycerate + ATP in the intracellular. ATP:(R)-glycerate 3-phosphotransferase (EC 2.7.1.31), encoded by SAA6008_00757 or SAA6008_02473.
- H(+) + NADH(2-) + lipoylprotein <-> dihydrolipoylprotein + NAD(+) in the intracellular. dihydrolipoylprotein:NAD+ oxidoreductase (EC 1.8.1.4), encoded by SAA6008_01051 or SAA6008_01488.
- NH4(+) + dihydrolipoylprotein + (6R)-5,10-methylenetetrahydrofolate <-> (6S)-5,6,7,8-tetrahydrofolate + S(8)-aminomethyldihydrolipoylprotein in the intracellular. S-aminomethyldihydrolipoylprotein:(6S)-tetrahydrofolate aminomethyltransferase (ammonia-forming) (EC 2.1.2.10), encoded by SAA6008_01506 or SAA6008_02151.
- CO(2) + S(8)-aminomethyldihydrolipoylprotein <-> glycine + lipoylprotein in the intracellular. glycine:lipoylprotein oxidoreductase (decarboxylating and acceptor-aminomethylating) (EC 1.4.4.2), encoded by SAA6008_01504 or SAA6008_01505.
- glycine + acetaldehyde <-> L-allothreonine zwitterion in the intracellular. L-Allothreonine acetaldehyde-lyase (EC 4.1.2.48, 4.1.2.49, 4.1.2.5), encoded by SAA6008_01280.
- (6R)-5,10-methylenetetrahydrofolate + H2O + glycine <-> L-serine + (6S)-5,6,7,8-tetrahydrofolate in the intracellular. 5,10-Methylenetetrahydrofolate:glycine hydroxymethyltransferase (EC 2.1.2.1), encoded by SAA6008_02151 or SAA6008_01506.
- NH4(+) + pyruvate <-> L-serine in the intracellular. L-serine ammonia-lyase (EC 4.2.1.13, 4.3.1.15, 4.3.1.17, 4.3.1.19), encoded by SAA6008_02568 or SAA6008_02569 or SAA6008_01406 or SAA6008_02099.
- H2O + D-glyceraldehyde 3-phosphate + L-tryptophan zwitterion <-> L-serine + (1S,2R)-1-C-(indol-3-yl)glycerol 3-phosphate(2-) in the intracellular. L-serine hydro-lyase [adding 1-C-(indol-3-yl)glycerol 3-phosphate; L-tryptophan and glyceraldehyde-3-phosphate-forming] (EC 4.2.1.20), encoded by SAA6008_01337 or SAA6008_01338.
- L-serine + glyoxylate <-> glycine + 3-hydroxypyruvate in the intracellular. L-Serine:glyoxylate aminotransferase (EC 2.6.1.45), encoded by SAA6008_02151.
- glycine + acetaldehyde <-> L-threonine zwitterion in the intracellular. L-threonine acetaldehyde-lyase (glycine-forming) (EC 4.1.2.48, 4.1.2.5), encoded by SAA6008_01280.
- NH4(+) + 2-oxobutanoate <-> L-threonine zwitterion in the intracellular. L-threonine ammonia-lyase (2-oxobutanoate-forming) (EC 4.3.1.19), encoded by SAA6008_01406 or SAA6008_02099.
- O-phosphonato-L-homoserine(2-) + H2O <-> L-threonine zwitterion + phosphate in the intracellular. O-phospho-L-homoserine phosphate-lyase (adding water;L-threonine-forming) (EC 4.2.3.1, 4.2.99.2), encoded by SAA6008_01294.
- H(+) + CoA + L-2-amino-3-oxobutanoate <-> acetyl-CoA(4-) + glycine in the intracellular. Acetyl-CoA:glycine C-acetyltransferase (EC 2.3.1.29, 2.3.1.37), encoded by SAA6008_00556.
- H(+) + NADH(2-) + betaine aldehyde <-> NAD(+) + choline in the intracellular. R08557 (EC 1.1.1.-, 1.1.1.1, 1.1.99.1), encoded by SAA6008_02669.
- choline + an oxidized electron acceptor <-> AH2 + betaine aldehyde in the intracellular. choline:acceptor 1-oxidoreductase (EC 1.1.99.1), encoded by SAA6008_02669.
- H(+) + betaine aldehyde + NADPH <-> NADP(+) + choline in the intracellular. R08558 (EC 1.1.1.-, 1.1.1.1), encoded by SAA6008_02669.

Genes: SAA6008_00376, SAA6008_00790, SAA6008_00815, SAA6008_02457, SAA6008_02669, SAA6008_02670, SAA6008_00757, SAA6008_02473, SAA6008_01692, SAA6008_01280, SAA6008_01292, SAA6008_01357, SAA6008_02151, SAA6008_01506, SAA6008_01406, SAA6008_02099, SAA6008_01294, SAA6008_00556, SAA6008_01358, SAA6008_02568, SAA6008_02569, SAA6008_01296, SAA6008_01504, SAA6008_01505, SAA6008_01293, SAA6008_01051, SAA6008_01488, SAA6008_01337, SAA6008_01338, SAA6008_00333, SAA6008_00334